One subsystem of Model Exported from COBRA Toolbox (emilpaulitz/PCM), a genome-scale metabolic model of an organism or community that the file does not name: 7 reactions and 7 genes.

reaction | equation | compartment | EC | gene rule | PMID
AICAR transformylase | 10-Formyltetrahydrofolate + 5-amino-1-(5-phospho-D-ribosyl)imidazole-4-carboxamide -> 5,6,7,8-Tetrahydrofolate + 5-Formamidoimidazole-4-carboxamide ribotide | chloroplast | 2.1.2.3 | ATAre_1_2G33330 | -
PRAM_GAR lygase | Adenosine 5-triphosphate + Glycine + 5-phospho-beta-D-ribosylaminium -> Adenosine 5-diphosphate + Orthophosphate + H+, proton + 5-phosphoribosylglycineamide | chloroplast | 6.3.4.13 | ATAre_1_1G18690 | -
MTHF_nfgar formyltransferase | 10-Formyltetrahydrofolate + 5-phosphoribosylglycineamide -> H+, proton + 5,6,7,8-Tetrahydrofolate + 5-phosphoribosyl-formylglycinamide | chloroplast | 2.1.2.2 | ATAre_1_1G37630 | -
FGAM_L-glutamate amido-ligase | H2O, water + Adenosine 5-triphosphate + Glutamine + 5-phosphoribosyl-formylglycinamide -> Adenosine 5-diphosphate + Orthophosphate + Glutamate + H+, proton + 5-phosphoribosyl-N-formyl glycineamidine | chloroplast | 6.3.5.3 | ATAre_1_1G65490 | -
2-Formamido-5-phospo-ribosyl acetamide cyclo-ligase | Adenosine 5-triphosphate + 5-phosphoribosyl-N-formyl glycineamidine -> Adenosine 5-diphosphate + Orthophosphate + H+, proton + 5-Aminoimidazole ribonucleotide | chloroplast | 6.3.3.1 | ATAre_1_3G50050 | -
PIMCAR carboxy-lyase | CO2, carbon dioxide + 5-Aminoimidazole ribonucleotide -> H+, proton + 5-amino-1-(5-phosphonato-D-ribosyl)imidazolium-4-carboxylate | chloroplast | 4.1.1.21 | ATAre_1_2G35900 | -
SAICAR synthetase | Adenosine 5-triphosphate + Aspartate + 5-amino-1-(5-phosphonato-D-ribosyl)imidazolium-4-carboxylate -> Adenosine 5-diphosphate + Orthophosphate + 2 H+, proton + (2S)-2-[5-amino-1-(5-O-phosphonato-beta-D-ribosyl)imidazole-4-carboxamido]succinate | chloroplast | 6.3.2.6 | ATAre_1_3G30180 | -

Genes: ATAre_1_2G33330, ATAre_1_1G65490, ATAre_1_3G50050, ATAre_1_1G37630, ATAre_1_2G35900, ATAre_1_1G18690, ATAre_1_3G30180

Subsystem: IMP synthesis